Cofactor and Prosthetic Group Biosynthesis in an organism or community that the file does not name
Subsystem of bin5.mdl (vicru93/Community-scale-metabolic-modelling-in-AD), a genome-scale metabolic model of an organism or community that the file does not name. It holds 6 reactions.
The model file names no subsystems; reactions are grouped by the subsystem or pathway that their identifiers have in BiGG, VMH, KEGG or MetaCyc, so a group may be only a fragment of its pathway.

1. 2-octaprenyl-6-methoxyphenol hydroxylase (anaerobic)
   2-Octaprenyl-6-methoxyphenol + 3 H2O + 2 ATP + NAD -> 2-Octaprenyl-6-methoxy-1,4-benzoquinol + NADH + 2 ADP + 2 Phosphate + 3 H+  (cytosol)

2. 2C-methyl-D-erythritol 2,4 cyclodiphosphate dehydratase
   NADH + H+ + 2-C-methyl-D-erythritol2-4-cyclodiphosphate -> H2O + NAD + 1-Hydroxy-2-methyl-2-butenyl 4-diphosphate  (cytosol)

3. protoporphyrinogen oxidase (anaerobic), EC 1.3.3.4
   ProtoporphyrinogenIX + 3 Fumarate -> Protoporphyrin + 3 Succinate  (cytosol)

4. S-adenosylmethione:2-demethylmenaquinone methyltransferase
   S-Adenosyl-L-methionine + 2-Demethylmenaquinone 8 -> S-Adenosyl-homocysteine + H+ + Menaquinone 8  (cytosol)

5. 2-Octaprenyl-3-methyl-6-methoxy-1,4-benzoquinol hydroxylase (anaerobic)
   2-Octaprenyl3-methyl-6-methoxy- 1,4-benzoquinol + 3 H2O + 2 ATP + NAD -> NADH + 2 ADP + 2 Phosphate + 3 H+ + 2-Octaprenyl-3-methyl-5-hydroxy-6-methoxy-1,4-benzoquinol  (cytosol)

6. 2-Octaprenylphenol hydroxylase (anaerobic)
   2-Octaprenylphenol + 3 H2O + 2 ATP + NAD -> 2-Octaprenyl-6-hydroxyphenol + NADH + 2 ADP + 2 Phosphate + 3 H+  (cytosol)